Unconfirmed_Organism:___SEED_model (rprops/Ramlibacter--CW): One carbon pool by folate
Organism: an organism or community that the file does not name
4 reactions and 4 genes.
The model file names no subsystems; reactions are grouped by the subsystem or pathway that their identifiers have in BiGG, VMH, KEGG or MetaCyc, so a group may be only a fragment of its pathway.

reaction | equation | compartment | EC | gene rule | PMID
5-Formyltetrahydrofolate:L-glutamate N-formiminotransferase | L-Glutamate + 5-Formyltetrahydrofolate ⇌ H+ + Tetrahydrofolate + N-Formyl-L-glutamate | cytosol_0 | 2.1.2.5 | Ga0182890_12381 | -
5,6,7,8-Tetrahydrofolate:NADP+ oxidoreductase | NADP + Tetrahydrofolate ⇌ NADPH + H+ + Dihydrofolate | cytosol_0 | 1.5.1.3 | Ga0182890_11965 or Ga0182890_11030 | -
Dihydrofolate:NADP+ oxidoreductase | NADP + Dihydrofolate ⇌ NADPH + H+ + Folate | cytosol_0 | 1.5.1.3 | Ga0182890_11965 or Ga0182890_11030 | -
5-Formyltetrahydrofolate cyclo-ligase (ADP-forming) | ATP + 5-Formyltetrahydrofolate → ADP + Phosphate + 5-10-Methenyltetrahydrofolate | cytosol_0 | 6.3.3.2 | Ga0182890_109139 | -